Roseibacterium-elongatum (paromita98/RECONSTRUCTION-OF-GENOME-SCALE-METABOLIC-MODEL): itaconate degradation
Organism: Roseicyclus elongatus
7 reactions and 6 genes.

reaction | equation | compartment | EC | gene rule | PMID
(3S)-citramalyl-CoA pyruvate-lyase (acetyl-CoA-forming) | L-Citramalyl-CoA <=> H+ + Pyruvate + Acetyl-CoA | cytosol | 4.1.3.25 | NZ_CP004372_1_1438303_1439256 or NZ_CP004372_1_2181912_2182844 | -
Succinate:CoA ligase (GDP-forming) | CoA + GTP + Succinate => Phosphate + GDP + Succinyl-CoA | cytosol | 6.2.1.4 | (NZ_CP004372_1_1671487_1672677 or NZ_CP004372_1_2182905_2184026) and (NZ_CP004372_1_1672692_1673564 or NZ_CP004372_1_2184102_2184974) | -
Succinate:CoA ligase (IDP-forming) | CoA + Succinate + ITP => Phosphate + Succinyl-CoA + IDP | cytosol | 6.2.1.4 | (NZ_CP004372_1_1671487_1672677 or NZ_CP004372_1_2182905_2184026) and (NZ_CP004372_1_1672692_1673564 or NZ_CP004372_1_2184102_2184974) | -
Itaconate:CoA ligase (IDP-forming) | H+ + CoA + ITP + Itaconate <=> Phosphate + IDP + Itaconyl-CoA | cytosol | 6.2.1.4 | (NZ_CP004372_1_1671487_1672677 or NZ_CP004372_1_2182905_2184026) and (NZ_CP004372_1_1672692_1673564 or NZ_CP004372_1_2184102_2184974) | -
Itaconate:CoA ligase (GDP-forming) | H+ + CoA + GTP + Itaconate <=> Phosphate + GDP + Itaconyl-CoA | cytosol | 6.2.1.4 | (NZ_CP004372_1_1671487_1672677 or NZ_CP004372_1_2182905_2184026) and (NZ_CP004372_1_1672692_1673564 or NZ_CP004372_1_2184102_2184974) | -
Citramalyl-CoA hydro-lyase | Citramalyl-CoA <=> H2O + Itaconyl-CoA | cytosol | 4.2.1.56 | - | -
(3S)-citramalyl-CoA hydro-lyase (itaconyl-CoA-forming) | L-Citramalyl-CoA <=> H2O + Itaconyl-CoA | cytosol | 4.2.1.56 | - | -